Integrated stress response (ISR) signaling pathway - Candidatus Karelsulcia muelleri Sulcia-ALF
KEGG pathway smv04156
Organism: Candidatus Karelsulcia muelleri Sulcia-ALF (Prokaryotes > Bacteria > Bacteroidota > Karelsulcia)
Projected from a reference pathway through KEGG orthologs, so not all of it need apply to this organism.
Only part of this genome's gene assignments is listed here.
Class: Cellular Processes > Cell growth and death

Genes
- dnaK (SULALF_069): molecular chaperone DnaK [K04043]
- groEL (SULALF_155): chaperonin GroEL [K04077; EC 5.6.1.7]
- htpG (SULALF_110): molecular chaperone HtpG [K04079]
